One subsystem of Pseudomonas_SEED_model (davidarturolr/BCOM4102), a genome-scale metabolic model of an organism or community that the file does not name: 13 reactions and 21 genes.
The model file names no subsystems; reactions are grouped by the subsystem or pathway that their identifiers have in BiGG, VMH, KEGG or MetaCyc, so a group may be only a fragment of its pathway.

reaction | equation | compartment | EC | gene rule | PMID
Nicotinamide amidohydrolase | H2O + Nicotinamide → NH3 + Niacin | cytosol_0 | 3.5.1.19, 3.5.1.4 | fig|6666666.757260.peg.1784 | -
Nicotinate D ribonucleotide diphosphate phosphoribosyltransferase | PPi + Nicotinate ribonucleotide ⇌ PRPP + Niacin | cytosol_0 | 2.4.2.11 | fig|6666666.757260.peg.6167 or fig|6666666.757260.peg.1785 | -
Nicotinate nucleotide pyrophosphate phosphoribosyltransferase carboxylating | H+ + PRPP + Quinolinate → CO2 + PPi + Nicotinate ribonucleotide | cytosol_0 | 2.4.2.19 | fig|6666666.757260.peg.119 or fig|6666666.757260.peg.5353 | -
Nicotinate D-ribonucleotide phosphohydrolase | H2O + Nicotinate ribonucleotide → Phosphate + Nicotinate D-ribonucleoside | cytosol_0 | 3.1.3.5 | fig|6666666.757260.peg.3691 or fig|6666666.757260.peg.271 | -
ATP:nicotinamide-nucleotide adenylyltransferase | ATP + Nicotinate ribonucleotide ⇌ PPi + Deamido-NAD | cytosol_0 | 2.7.7.1, 2.7.7.18 | (fig|6666666.757260.peg.1782 or fig|6666666.757260.peg.4786) or (fig|6666666.757260.peg.1238 or fig|6666666.757260.peg.3627 or fig|6666666.757260.peg.290) or (fig|6666666.757260.peg.4786 or fig|6666666.757260.peg.1782) | -
deamido NAD plus ammonia ligase AMP forming | ATP + NH3 + Deamido-NAD → NAD + PPi + AMP + 2 H+ | cytosol_0 | 6.3.1.5, 6.3.5.1 | fig|6666666.757260.peg.1786 or fig|6666666.757260.peg.6166 | -
NADPH:NAD+ oxidoreductase (B-specific) | NAD + NADPH ⇌ NADH + NADP | cytosol_0 | 1.6.1.1, 1.6.1.2, 1.6.1.3 | fig|6666666.757260.peg.1285 or fig|6666666.757260.peg.5675 | -
ATP:NAD+ 2'-phosphotransferase | ATP + NAD ⇌ NADP + ADP + H+ | cytosol_0 | 2.7.1.23 | fig|6666666.757260.peg.2618 | -
L aspartate oxygen oxidoreductase | O2 + L-Aspartate → H2O2 + H+ + Iminoaspartate | cytosol_0 | 1.4.3.16 | fig|6666666.757260.peg.756 | -
glycerone phosphate iminosuccinate alkyltransferase cyclizing | Glycerone-phosphate + Iminoaspartate → 2 H2O + Phosphate + Quinolinate | cytosol_0 | 2.5.1.72 | fig|6666666.757260.peg.4066 | -
Nicotinamide ribonucleotide phosphohydrolase | H2O + Nicotinamide ribonucleotide → Phosphate + N-Ribosylnicotinamide | cytosol_0 | 3.1.3.5 | fig|6666666.757260.peg.3691 or fig|6666666.757260.peg.271 | -
ATP:N-ribosylnicotinamide 5'-phosphotransferase | ATP + N-Ribosylnicotinamide ⇌ ADP + H+ + Nicotinamide ribonucleotide | cytosol_0 | 2.7.1.22 | fig|6666666.757260.peg.2434 or fig|6666666.757260.peg.4653 | -
ATP:nicotinamide-nucleotide adenylyltransferase | ATP + Nicotinamide ribonucleotide ⇌ NAD + PPi | cytosol_0 | 2.7.7.1, 2.7.7.18 | (fig|6666666.757260.peg.1238 or fig|6666666.757260.peg.3627 or fig|6666666.757260.peg.290) or (fig|6666666.757260.peg.4786 or fig|6666666.757260.peg.1782) | -

Subsystem: Nicotinate and nicotinamide metabolism